A KEGG organism pathway
Organism: Variovorax paradoxus S110 (Prokaryotes > Bacteria > Betaproteobacteria > Variovorax)
Genes are placed on KEGG's reference pathway by orthology. The organism may not use every step.

[Reaction sequence 1]
(1) Phosphoenolpyruvate + D-Erythrose 4-phosphate => 2-Dehydro-3-deoxy-D-arabino-heptonate 7-phosphate. Phosphoenolpyruvate + D-Erythrose 4-phosphate + H2O <=> 2-Dehydro-3-deoxy-D-arabino-heptonate 7-phosphate + Orthophosphate (R01826, EC 2.5.1.54). Catalysed by 3-deoxy-7-phosphoheptulonate synthase: Vapar_0944, Vapar_1003.
(2) 2-Dehydro-3-deoxy-D-arabino-heptonate 7-phosphate => 3-Dehydroquinate. 2-Dehydro-3-deoxy-D-arabino-heptonate 7-phosphate <=> 3-Dehydroquinate + Orthophosphate (R03083, EC 4.2.3.4). Catalysed by 3-dehydroquinate synthase: Vapar_1146.
(3) 3-Dehydroquinate <=> 3-Dehydroshikimate. 3-Dehydroquinate <=> 3-Dehydroshikimate + H2O (R03084, EC 4.2.1.10). Catalysed by 3-dehydroquinate dehydratase II: Vapar_1707, Vapar_5722.
(4) 3-Dehydroshikimate <=> Shikimate. Shikimate + NADP+ <=> 3-Dehydroshikimate + NADPH + H+ (R02413, EC 1.1.1.25). Catalysed by shikimate dehydrogenase: Vapar_0935.
(5) Shikimate => Shikimate 3-phosphate. ATP + Shikimate <=> ADP + Shikimate 3-phosphate (R02412, EC 2.7.1.71). Catalysed by shikimate kinase: Vapar_1145.
(6) Shikimate 3-phosphate <=> 5-O-(1-Carboxyvinyl)-3-phosphoshikimate. Phosphoenolpyruvate + Shikimate 3-phosphate <=> Orthophosphate + 5-O-(1-Carboxyvinyl)-3-phosphoshikimate (R03460, EC 2.5.1.19). Catalysed by 3-phosphoshikimate 1-carboxyvinyltransferase: Vapar_1615.
(7) 5-O-(1-Carboxyvinyl)-3-phosphoshikimate => Chorismate. 5-O-(1-Carboxyvinyl)-3-phosphoshikimate <=> Chorismate + Orthophosphate (R01714, EC 4.2.3.5). Catalysed by chorismate synthase: Vapar_3358.

[Reaction sequence 2]
(1) Chorismate => Anthranilate. Chorismate + Ammonia <=> Anthranilate + Pyruvate + H2O (R00985, EC 4.1.3.27). Catalysed by anthranilate synthase component I: Vapar_0573; anthranilate synthase component II: Vapar_0575. Alternatively: Chorismate + L-Glutamine <=> Anthranilate + Pyruvate + L-Glutamate (R00986, EC 4.1.3.27). Catalysed by anthranilate synthase component I: Vapar_0573; anthranilate synthase component II: Vapar_0575.
(2) Anthranilate <=> N-(5-Phospho-D-ribosyl)anthranilate. N-(5-Phospho-D-ribosyl)anthranilate + Diphosphate <=> Anthranilate + 5-Phospho-alpha-D-ribose 1-diphosphate (R01073, EC 2.4.2.18). Catalysed by anthranilate phosphoribosyltransferase: Vapar_0578.
(3) N-(5-Phospho-D-ribosyl)anthranilate <=> 1-(2-Carboxyphenylamino)-1-deoxy-D-ribulose 5-phosphate (R03509, EC 5.3.1.24). Catalysed by phosphoribosylanthranilate isomerase: Vapar_1416; phosphoribosyl isomerase A: Vapar_3068.
(4) 1-(2-Carboxyphenylamino)-1-deoxy-D-ribulose 5-phosphate <=> Indoleglycerol phosphate. 1-(2-Carboxyphenylamino)-1-deoxy-D-ribulose 5-phosphate <=> Indoleglycerol phosphate + CO2 + H2O (R03508, EC 4.1.1.48). Catalysed by indole-3-glycerol phosphate synthase: Vapar_0579.
(5) Indoleglycerol phosphate <=> L-Tryptophan. L-Serine + Indoleglycerol phosphate <=> L-Tryptophan + D-Glyceraldehyde 3-phosphate + H2O (R02722, EC 4.2.1.20). Catalysed by tryptophan synthase alpha chain: Vapar_1414; tryptophan synthase beta chain: Vapar_1415.

[Reaction sequence 3]
(1) Chorismate <=> Prephenate (R01715, EC 5.4.99.5). Catalysed by chorismate mutase: Vapar_5910; chorismate mutase / prephenate dehydratase: Vapar_1617.
(2) Prephenate => Phenylpyruvate. Prephenate <=> Phenylpyruvate + H2O + CO2 (R01373, EC 4.2.1.51, 4.2.1.91). Catalysed by cyclohexadienyl dehydratase: Vapar_4767; chorismate mutase / prephenate dehydratase: Vapar_1617.
(3) Phenylpyruvate <=> L-Phenylalanine. L-Phenylalanine + 2-Oxoglutarate <=> Phenylpyruvate + L-Glutamate (R00694, EC 2.6.1.1, 2.6.1.57, 2.6.1.9). Catalysed by aspartate aminotransferase: Vapar_6360, Vapar_5800, Vapar_0312; histidinol-phosphate aminotransferase: Vapar_2556, Vapar_1167, Vapar_1479; aromatic-amino-acid transaminase: Vapar_2139.

[Reaction sequence 4]
(1) Chorismate <=> Prephenate. Reaction R01715 (Vapar_5910, Vapar_1617), as in step 1 of reaction sequence 3.
(2) Prephenate <=> 3-(4-Hydroxyphenyl)pyruvate. Prephenate + NAD+ <=> 3-(4-Hydroxyphenyl)pyruvate + CO2 + NADH + H+ (R01728, EC 1.3.1.12). Catalysed by prephenate dehydrogenase: Vapar_1616.
(3) 3-(4-Hydroxyphenyl)pyruvate <=> L-Tyrosine. L-Tyrosine + 2-Oxoglutarate <=> 3-(4-Hydroxyphenyl)pyruvate + L-Glutamate (R00734, EC 2.6.1.1, 2.6.1.57, 2.6.1.9). Catalysed by aspartate aminotransferase: Vapar_6360, Vapar_5800, Vapar_0312; histidinol-phosphate aminotransferase: Vapar_2556, Vapar_1167, Vapar_1479; aromatic-amino-acid transaminase: Vapar_2139.

[Further reactions]
* Prephenate => L-Arogenate. Oxaloacetate + L-Arogenate <=> L-Aspartate + Prephenate (R01731, EC 2.6.1.57). Catalysed by aromatic-amino-acid transaminase: Vapar_2139.
* L-Arogenate => L-Phenylalanine. L-Arogenate <=> L-Phenylalanine + H2O + CO2 (R00691, EC 4.2.1.51, 4.2.1.91). Catalysed by cyclohexadienyl dehydratase: Vapar_4767; chorismate mutase / prephenate dehydratase: Vapar_1617.
* 3-Dehydroshikimate => 3,4-Dihydroxybenzoate. 3-Dehydroshikimate <=> 3,4-Dihydroxybenzoate + H2O (R01627, EC 4.2.1.118). Catalysed by 3-dehydroshikimate dehydratase: Vapar_3320.
* Chorismate => 3-Hydroxybenzoate. Chorismate <=> 3-Hydroxybenzoate + Pyruvate (R10597, EC 4.1.3.45). Catalysed by chorismate lyase / 3-hydroxybenzoate synthase: Vapar_2681.
* Indoleglycerol phosphate <=> Indole. Indoleglycerol phosphate <=> Indole + D-Glyceraldehyde 3-phosphate (R02340, EC 4.2.1.20). Catalysed by tryptophan synthase alpha chain: Vapar_1414; tryptophan synthase beta chain: Vapar_1415.
* Indole => L-Tryptophan. L-Serine + Indole <=> L-Tryptophan + H2O (R00674, EC 4.2.1.20). Catalysed by tryptophan synthase alpha chain: Vapar_1414; tryptophan synthase beta chain: Vapar_1415.
* L-Phenylalanine => L-Tyrosine. Tetrahydrobiopterin + L-Phenylalanine + Oxygen <=> Dihydrobiopterin + L-Tyrosine + H2O (R01795, EC 1.14.16.1). Catalysed by phenylalanine-4-hydroxylase: Vapar_4768.

This pathway is Phenylalanine, tyrosine and tryptophan biosynthesis - Variovorax paradoxus S110.
KEGG pathway vap00400
Class: Metabolism > Amino acid metabolism

[Modules complete in this genome]
* Shikimate pathway, phosphoenolpyruvate + erythrose-4P => chorismate (M00022)
* Tryptophan biosynthesis, chorismate => tryptophan (M00023)
* Phenylalanine biosynthesis, chorismate => phenylpyruvate => phenylalanine (M00024)
* Tyrosine biosynthesis, chorismate => HPP => tyrosine (M00025)
